One subsystem of AAA024D14Balanced (celawson87/reverseEcology), a genome-scale metabolic model of an organism or community that the file does not name: 3 reactions and 3 genes.

1. (R)-Pantoate:beta-alanine ligase (AMP-forming), EC 6.3.2.1
   ATP + beta-Alanine + Pantoate -> PPi + AMP + PAN  (cytoplasm)
   Genes: kb|g.236155.CDS.449

2. ATP:pantothenate 4'-phosphotransferase, EC 2.7.1.33
   ATP + PAN <-> ADP + 4-phosphopantothenate  (cytoplasm)
   Genes: kb|g.236155.CDS.448

3. ATP:pantetheine-4'-phosphate adenylyltransferase, EC 2.7.7.3
   ATP + Phosphopantetheine <-> PPi + Dephospho-CoA  (cytoplasm)
   Genes: kb|g.236155.CDS.41

Subsystem: Coenzyme A Biosynthesis